One subsystem of AGORA2 Streptococcus agalactiae GB00911, a genome-scale metabolic model of Streptococcus agalactiae GB00911, version 2.01: 4 reactions and 7 genes.

reaction | equation | compartment | EC | gene rule | PMID
7alpha,12alpha-dihydroxy-3-oxochol-4-enoate hydro-lyase | 7alpha,12alpha-Dihydroxy-3-oxochol-4-enoate <-> H2O + 12alpha-Hydroxy-3-oxochola-4,6-dienoate | cytosol | - | WP_000022836.1 | -
Glycodeoxycholate hydrolysis by bile salt hydrolase (EC 3.5.1.24) | Glycodeoxycholic Acid + H2O -> deoxycholic acid + Glycine + H+ | extracellular space | - | SAG0356_RS114620 or QOR44_RS09060 or WP_001254335.1 or WP_001001959.1 or QOR44_RS00735 | -
rxn03289 | 3alpha,7alpha,12alpha,24-Tetrahydroxy-5beta-cholestanoyl-CoA + NAD+ <-> 3alpha,7alpha,12alpha-trihydroxy-24-oxo-5beta-cholestan-26-oyl-CoA(4-) + H+ + NADH | cytosol | - | SAG0356_RS116965 | -
Taurodeoxycholate hydrolysis by bile salt hydrolase (EC 3.5.1.24) | H2O + Taurodeoxycholic acid -> deoxycholic acid + Taurine | extracellular space | - | WP_001254335.1 or WP_001001959.1 or QOR44_RS00735 or QOR44_RS09060 or SAG0356_RS114620 | -

Genes: WP_000022836.1, SAG0356_RS114620, QOR44_RS09060, WP_001254335.1, WP_001001959.1, QOR44_RS00735, SAG0356_RS116965

Subsystem: Bile acid metabolism